One subsystem of Psychrobacter_sp__A19_bc63__testmultiplegenomes_RAST_fbamodel_SEED_model (TheMEMOLab/SalmonMicrobialGenomeAtlas_SMGA), a genome-scale metabolic model of Psychrobacter sp.: 16 reactions and 34 genes.
The model file names no subsystems; reactions are grouped by the subsystem or pathway that their identifiers have in BiGG, VMH, KEGG or MetaCyc, so a group may be only a fragment of its pathway.

reaction | equation | compartment | EC | gene rule | PMID
beta-D-Glucose 6-phosphate ketol-isomerase | beta-D-Glucose 6-phosphate <=> D-fructose-6-phosphate | cytosol_0 | 5.3.1.9 | Psychrobacter_sp._A19_bc63__testmultiplegenomes.RAST.CDS.13 | -
(S)-Lactate:NAD+ oxidoreductase | NAD + L-Lactate <=> NADH + Pyruvate + H+ | cytosol_0 | 1.1.1.27 | Psychrobacter_sp._A19_bc63__testmultiplegenomes.RAST.CDS.1681 or Psychrobacter_sp._A19_bc63__testmultiplegenomes.RAST.CDS.2554 or Psychrobacter_sp._A19_bc63__testmultiplegenomes.RAST.CDS.1680 | -
pyruvate thiamin diphosphate acetaldehydetransferase decarboxylating | Pyruvate + TPP + H+ => CO2 + 2-Hydroxyethyl-ThPP | cytosol_0 | 1.2.4.1, 2.2.1.6, 4.1.1.1 | (Psychrobacter_sp._A19_bc63__testmultiplegenomes.RAST.CDS.615 and (Psychrobacter_sp._A19_bc63__testmultiplegenomes.RAST.CDS.613 or Psychrobacter_sp._A19_bc63__testmultiplegenomes.RAST.CDS.614)) or Psychrobacter_sp._A19_bc63__testmultiplegenomes.RAST.CDS.1277 or (Psychrobacter_sp._A19_bc63__testmultiplegenomes.RAST.CDS.1161 or Psychrobacter_sp._A19_bc63__testmultiplegenomes.RAST.CDS.1163 or Psychrobacter_sp._A19_bc63__testmultiplegenomes.RAST.CDS.1160 or Psychrobacter_sp._A19_bc63__testmultiplegenomes.RAST.CDS.1162) | -
2-(alpha-Hydroxyethyl)thiamine diphosphate:lipoamide | Lipoamide + 2-Hydroxyethyl-ThPP => TPP + S-Acetyldihydrolipoamide | cytosol_0 | 1.2.4.1 | Psychrobacter_sp._A19_bc63__testmultiplegenomes.RAST.CDS.1162 or Psychrobacter_sp._A19_bc63__testmultiplegenomes.RAST.CDS.1160 or Psychrobacter_sp._A19_bc63__testmultiplegenomes.RAST.CDS.1163 or Psychrobacter_sp._A19_bc63__testmultiplegenomes.RAST.CDS.1161 | -
acetyl-CoA:enzyme N6-(dihydrolipoyl)lysine S-acetyltransferase | CoA + S-Acetyldihydrolipoamide => Acetyl-CoA + Dihydrolipoamide | cytosol_0 | 2.3.1.12 | Psychrobacter_sp._A19_bc63__testmultiplegenomes.RAST.CDS.1165 or Psychrobacter_sp._A19_bc63__testmultiplegenomes.RAST.CDS.1164 or Psychrobacter_sp._A19_bc63__testmultiplegenomes.RAST.CDS.1166 | -
rxn00544 | 2-Hydroxyethyl-ThPP => TPP + Acetaldehyde | cytosol_0 | 4.1.1.1 | Psychrobacter_sp._A19_bc63__testmultiplegenomes.RAST.CDS.1277 | -
Acetaldehyde:NAD+ oxidoreductase | H2O + NAD + Acetaldehyde => NADH + Acetate + 2 H+ | cytosol_0 | 1.2.1.3, 1.2.1.5 | Psychrobacter_sp._A19_bc63__testmultiplegenomes.RAST.CDS.1436 or Psychrobacter_sp._A19_bc63__testmultiplegenomes.RAST.CDS.3160 or Psychrobacter_sp._A19_bc63__testmultiplegenomes.RAST.CDS.2490 or Psychrobacter_sp._A19_bc63__testmultiplegenomes.RAST.CDS.1212 | -
Acetate:CoA ligase (AMP-forming) | ATP + CoA + Acetate => PPi + AMP + Acetyl-CoA + H+ | cytosol_0 | 6.2.1.1 | Psychrobacter_sp._A19_bc63__testmultiplegenomes.RAST.CDS.2096 or (Psychrobacter_sp._A19_bc63__testmultiplegenomes.RAST.CDS.145 or Psychrobacter_sp._A19_bc63__testmultiplegenomes.RAST.CDS.146) | -
Ethanol:NAD+ oxidoreductase | NAD + Ethanol <=> NADH + H+ + Acetaldehyde | cytosol_0 | 1.1.1.1, 1.1.1.71 | Psychrobacter_sp._A19_bc63__testmultiplegenomes.RAST.CDS.967 or Psychrobacter_sp._A19_bc63__testmultiplegenomes.RAST.CDS.3546 or Psychrobacter_sp._A19_bc63__testmultiplegenomes.RAST.CDS.2491 or Psychrobacter_sp._A19_bc63__testmultiplegenomes.RAST.CDS.1578 or Psychrobacter_sp._A19_bc63__testmultiplegenomes.RAST.CDS.3162 or Psychrobacter_sp._A19_bc63__testmultiplegenomes.RAST.CDS.1778 | -
2-Phospho-D-glycerate 2,3-phosphomutase | 2-Phospho-D-glycerate <=> 3-Phosphoglycerate | cytosol_0 | 5.4.2.1, 5.4.2.11, 5.4.2.12 | Psychrobacter_sp._A19_bc63__testmultiplegenomes.RAST.CDS.1014 | -
ATP:3-phospho-D-glycerate 1-phosphotransferase | ATP + 3-Phosphoglycerate <=> ADP + 1,3-Bisphospho-D-glycerate | cytosol_0 | 2.7.2.3 | Psychrobacter_sp._A19_bc63__testmultiplegenomes.RAST.CDS.1023 | -
D-Glyceraldehyde-3-phosphate:NAD+ oxidoreductase(phosphorylating) | NAD + Phosphate + Glyceraldehyde3-phosphate <=> NADH + H+ + 1,3-Bisphospho-D-glycerate | cytosol_0 | 1.2.1.12, 1.2.1.59 | Psychrobacter_sp._A19_bc63__testmultiplegenomes.RAST.CDS.2488 | -
D-Glyceraldehyde-3-phosphate:NADP+ oxidoreductase(phosphorylating) | NADPH + H+ + 1,3-Bisphospho-D-glycerate => NADP + Phosphate + Glyceraldehyde3-phosphate | cytosol_0 | 1.2.1.13, 1.2.1.59 | Psychrobacter_sp._A19_bc63__testmultiplegenomes.RAST.CDS.2298 | -
D glyceraldehyde 3 phosphate aldose ketose isomerase | Glyceraldehyde3-phosphate <=> Glycerone-phosphate | cytosol_0 | 5.3.1.1 | Psychrobacter_sp._A19_bc63__testmultiplegenomes.RAST.CDS.3623 | -
2 phospho D glycerate hydro lyase phosphoenolpyruvate forming | 2-Phospho-D-glycerate <=> H2O + Phosphoenolpyruvate | cytosol_0 | 4.2.1.11 | Psychrobacter_sp._A19_bc63__testmultiplegenomes.RAST.CDS.2531 | -
alpha-D-Glucose 1-phosphate 1,6-phosphomutase | D-glucose-6-phosphate => Glucose-1-phosphate | cytosol_0 | 5.4.2.2, 5.4.2.5 | unknown gene | -

Genes: Psychrobacter_sp._A19_bc63__testmultiplegenomes.RAST.CDS.1162, Psychrobacter_sp._A19_bc63__testmultiplegenomes.RAST.CDS.1160, Psychrobacter_sp._A19_bc63__testmultiplegenomes.RAST.CDS.1163, Psychrobacter_sp._A19_bc63__testmultiplegenomes.RAST.CDS.1161, Psychrobacter_sp._A19_bc63__testmultiplegenomes.RAST.CDS.1277, Psychrobacter_sp._A19_bc63__testmultiplegenomes.RAST.CDS.2488, Psychrobacter_sp._A19_bc63__testmultiplegenomes.RAST.CDS.1436, Psychrobacter_sp._A19_bc63__testmultiplegenomes.RAST.CDS.3160, Psychrobacter_sp._A19_bc63__testmultiplegenomes.RAST.CDS.2490, Psychrobacter_sp._A19_bc63__testmultiplegenomes.RAST.CDS.1212, Psychrobacter_sp._A19_bc63__testmultiplegenomes.RAST.CDS.13, Psychrobacter_sp._A19_bc63__testmultiplegenomes.RAST.CDS.1681, Psychrobacter_sp._A19_bc63__testmultiplegenomes.RAST.CDS.2554, Psychrobacter_sp._A19_bc63__testmultiplegenomes.RAST.CDS.1680, Psychrobacter_sp._A19_bc63__testmultiplegenomes.RAST.CDS.3623, Psychrobacter_sp._A19_bc63__testmultiplegenomes.RAST.CDS.1165, Psychrobacter_sp._A19_bc63__testmultiplegenomes.RAST.CDS.1164, Psychrobacter_sp._A19_bc63__testmultiplegenomes.RAST.CDS.1166, Psychrobacter_sp._A19_bc63__testmultiplegenomes.RAST.CDS.1023, Psychrobacter_sp._A19_bc63__testmultiplegenomes.RAST.CDS.1014, Psychrobacter_sp._A19_bc63__testmultiplegenomes.RAST.CDS.967, Psychrobacter_sp._A19_bc63__testmultiplegenomes.RAST.CDS.3546, Psychrobacter_sp._A19_bc63__testmultiplegenomes.RAST.CDS.2491, Psychrobacter_sp._A19_bc63__testmultiplegenomes.RAST.CDS.1578, Psychrobacter_sp._A19_bc63__testmultiplegenomes.RAST.CDS.3162, Psychrobacter_sp._A19_bc63__testmultiplegenomes.RAST.CDS.1778, Psychrobacter_sp._A19_bc63__testmultiplegenomes.RAST.CDS.615, Psychrobacter_sp._A19_bc63__testmultiplegenomes.RAST.CDS.613, Psychrobacter_sp._A19_bc63__testmultiplegenomes.RAST.CDS.614, Psychrobacter_sp._A19_bc63__testmultiplegenomes.RAST.CDS.2531, Psychrobacter_sp._A19_bc63__testmultiplegenomes.RAST.CDS.2096, Psychrobacter_sp._A19_bc63__testmultiplegenomes.RAST.CDS.145, Psychrobacter_sp._A19_bc63__testmultiplegenomes.RAST.CDS.146, Psychrobacter_sp._A19_bc63__testmultiplegenomes.RAST.CDS.2298

Subsystem: Glycolysis / Gluconeogenesis